Butanoate metabolism in Mitsuokella multacida DSM 20544
Subsystem of AGORA 1.03 Mitsuokella multacida DSM 20544, a genome-scale metabolic model of Mitsuokella multacida DSM 20544. It holds 3 reactions and 2 genes.

reaction | equation | compartment | EC | gene rule | PMID
acetolactate decarboxylase | (S)-2-Acetolactate + proton => (R)-Acetoin + carbon dioxide | cytosol | 4.1.1.5 | 500635.8.peg.1274 | -
acetoin dehydrogenase complex | (R)-Acetoin + Coenzyme A + Nicotinamide adenine dinucleotide <=> acetaldehyde + Acetyl-CoA + proton + Nicotinamide adenine dinucleotide - reduced | cytosol | - | - | -
(R)-3-Hydroxybutanoate:NAD+ oxidoreductase | (R)-3-hydroxybutyrate + Nicotinamide adenine dinucleotide <=> acetoacetate + proton + Nicotinamide adenine dinucleotide - reduced | cytosol | 1.1.1.30 | 500635.8.peg.1677 | -

Genes: 500635.8.peg.1274, 500635.8.peg.1677